Generated by homology with MetaCyc database (JunGeng/Microbiota-D3): coenzyme A biosynthesis II (eukaryotic)
Organism: Blautia obeum ATCC 29174
3 reactions and 3 genes.

- H+ + (R)-4'-phosphopantothenoyl-L-cysteine -> CO2 + 4'-phosphopantetheine in the system. phosphopantothenoylcysteine decarboxylase;4'-phosphopantothenoylcysteine decarboxylase (EC 4.1.1.36), encoded by coaBC [WP_022388465.1]. Rhea 16794; KEGG R03269.
- ATP + 4'-phosphopantetheine + H+ -> 3'-dephospho-CoA + diphosphate in the system. 4'-phosphopantetheine adenylyltransferase;pantetheine-phosphate adenylyltransferase;4'-phosphopantotheine adenylyltransferase (EC 2.7.7.3), encoded by coaD [WP_005424620.1]. Rhea 19802; KEGG R03035.
- ATP + 3'-dephospho-CoA -> ADP + CoA + H+ in the system. dephospho-CoA kinase (EC 2.7.1.24), encoded by coaE [WP_005425454.1]. Rhea 18246; KEGG R00130.